Biosynthesis of secondary metabolites - Niallia tiangongensis (part 1 of 2)
KEGG pathway ntgc01110
Organism: Niallia tiangongensis (Prokaryotes > Bacteria > Bacilli > Niallia)
The steps and any description are KEGG's general ones. This genome's genes are matched to them by orthology.
Class: Pathway map

Valine/isoleucine biosynthesis, pyruvate => valine / 2-oxobutanoate => isoleucine (module M00019, complete in this genome)
1. Pyruvate <=> (S)-2-Acetolactate. (S)-2-Acetolactate + CO2 <=> 2 Pyruvate (R00226, EC 2.2.1.6). Catalysed by acetolactate synthase I/II/III large subunit: ilvB (AB3U99_16790); acetolactate synthase I/III small subunit: ilvN (AB3U99_16785).
2. (S)-2-Acetolactate <=> 3-Hydroxy-3-methyl-2-oxobutanoic acid (R05071, EC 1.1.1.86). Catalysed by ketol-acid reductoisomerase: ilvC (AB3U99_16780).
3. 3-Hydroxy-3-methyl-2-oxobutanoic acid <=> (R)-2,3-Dihydroxy-3-methylbutanoate. (R)-2,3-Dihydroxy-3-methylbutanoate + NADP+ <=> 3-Hydroxy-3-methyl-2-oxobutanoic acid + NADPH + H+ (R04440, EC 1.1.1.86). Catalysed by ketol-acid reductoisomerase: ilvC.
* Alternative to steps 2-3: (S)-2-Acetolactate => (R)-2,3-Dihydroxy-3-methylbutanoate. (R)-2,3-Dihydroxy-3-methylbutanoate + NADP+ <=> (S)-2-Acetolactate + NADPH + H+ (R04439, EC 1.1.1.86). Catalysed by ketol-acid reductoisomerase: ilvC.
4. (R)-2,3-Dihydroxy-3-methylbutanoate <=> 3-Methyl-2-oxobutanoic acid. (R)-2,3-Dihydroxy-3-methylbutanoate <=> 3-Methyl-2-oxobutanoic acid + H2O (R04441, EC 4.2.1.9). Catalysed by dihydroxy-acid dehydratase: ilvD (AB3U99_01910).
5. 3-Methyl-2-oxobutanoic acid <=> L-Valine. L-Valine + 2-Oxoglutarate <=> 3-Methyl-2-oxobutanoic acid + L-Glutamate (R01214, EC 2.6.1.42). Catalysed by branched-chain amino acid aminotransferase: AB3U99_12310.
6. New starting compound: 2-Oxobutanoate <=> (S)-2-Aceto-2-hydroxybutanoate. Pyruvate + 2-Oxobutanoate <=> (S)-2-Aceto-2-hydroxybutanoate + CO2 (R08648, EC 2.2.1.6). Catalysed by acetolactate synthase I/II/III large subunit: ilvB; acetolactate synthase I/III small subunit: ilvN.
7. (S)-2-Aceto-2-hydroxybutanoate <=> (R)-3-Hydroxy-3-methyl-2-oxopentanoate (R05069, EC 1.1.1.86). Catalysed by ketol-acid reductoisomerase: ilvC.
8. (R)-3-Hydroxy-3-methyl-2-oxopentanoate <=> (R)-2,3-Dihydroxy-3-methylpentanoate. (R)-2,3-Dihydroxy-3-methylpentanoate + NADP+ <=> (R)-3-Hydroxy-3-methyl-2-oxopentanoate + NADPH + H+ (R05068, EC 1.1.1.86). Catalysed by ketol-acid reductoisomerase: ilvC.
9. (R)-2,3-Dihydroxy-3-methylpentanoate <=> (S)-3-Methyl-2-oxopentanoic acid. (R)-2,3-Dihydroxy-3-methylpentanoate <=> (S)-3-Methyl-2-oxopentanoic acid + H2O (R05070, EC 4.2.1.9). Catalysed by dihydroxy-acid dehydratase: ilvD.
10. (S)-3-Methyl-2-oxopentanoic acid <=> L-Isoleucine. L-Isoleucine + 2-Oxoglutarate <=> (S)-3-Methyl-2-oxopentanoic acid + L-Glutamate (R02199, EC 2.6.1.42). Catalysed by branched-chain amino acid aminotransferase: AB3U99_12310.

Histidine biosynthesis, PRPP => histidine (module M00026, complete in this genome)
1. 5-Phospho-alpha-D-ribose 1-diphosphate <=> 1-(5-Phospho-D-ribosyl)-ATP. 1-(5-Phospho-D-ribosyl)-ATP + Diphosphate <=> ATP + 5-Phospho-alpha-D-ribose 1-diphosphate (R01071, EC 2.4.2.17). Catalysed by ATP phosphoribosyltransferase: hisG (AB3U99_19260).
2. 1-(5-Phospho-D-ribosyl)-ATP <=> Phosphoribosyl-AMP. 1-(5-Phospho-D-ribosyl)-ATP + H2O <=> Phosphoribosyl-AMP + Diphosphate (R04035, EC 3.6.1.31). Catalysed by phosphoribosyl-AMP cyclohydrolase / phosphoribosyl-ATP pyrophosphohydrolase: hisIE (AB3U99_19230).
3. Phosphoribosyl-AMP <=> 5-(5-Phospho-D-ribosylaminoformimino)-1-(5-phosphoribosyl)-imidazole-4-carboxamide. Phosphoribosyl-AMP + H2O <=> 5-(5-Phospho-D-ribosylaminoformimino)-1-(5-phosphoribosyl)-imidazole-4-carboxamide (R04037, EC 3.5.4.19). Catalysed by phosphoribosyl-AMP cyclohydrolase / phosphoribosyl-ATP pyrophosphohydrolase: hisIE.
4. 5-(5-Phospho-D-ribosylaminoformimino)-1-(5-phosphoribosyl)-imidazole-4-carboxamide <=> N-(5'-Phospho-D-1'-ribulosylformimino)-5-amino-1-(5''-phospho-D-ribosyl)-4-imidazolecarboxamide (R04640, EC 5.3.1.16). Catalysed by phosphoribosylformimino-5-aminoimidazole carboxamide ribotide isomerase: hisA (AB3U99_19240).
5. N-(5'-Phospho-D-1'-ribulosylformimino)-5-amino-1-(5''-phospho-D-ribosyl)-4-imidazolecarboxamide <=> D-erythro-1-(Imidazol-4-yl)glycerol 3-phosphate. N-(5'-Phospho-D-1'-ribulosylformimino)-5-amino-1-(5''-phospho-D-ribosyl)-4-imidazolecarboxamide + L-Glutamine <=> D-erythro-1-(Imidazol-4-yl)glycerol 3-phosphate + 1-(5'-Phosphoribosyl)-5-amino-4-imidazolecarboxamide + L-Glutamate (R04558, EC 4.3.2.10). Catalysed by imidazole glycerol-phosphate synthase subunit HisF: hisF (AB3U99_19235); imidazole glycerol-phosphate synthase subunit HisH: hisH (AB3U99_19245).
6. D-erythro-1-(Imidazol-4-yl)glycerol 3-phosphate <=> 3-(Imidazol-4-yl)-2-oxopropyl phosphate. D-erythro-1-(Imidazol-4-yl)glycerol 3-phosphate <=> 3-(Imidazol-4-yl)-2-oxopropyl phosphate + H2O (R03457, EC 4.2.1.19). Catalysed by imidazoleglycerol-phosphate dehydratase: hisB (AB3U99_19250).
7. 3-(Imidazol-4-yl)-2-oxopropyl phosphate <=> L-Histidinol phosphate. L-Histidinol phosphate + 2-Oxoglutarate <=> 3-(Imidazol-4-yl)-2-oxopropyl phosphate + L-Glutamate (R03243, EC 2.6.1.9). Catalysed by histidinol-phosphate aminotransferase: hisC (AB3U99_14490).
8. L-Histidinol phosphate <=> L-Histidinol. L-Histidinol phosphate + H2O <=> L-Histidinol + Orthophosphate (R03013, EC 3.1.3.15). Catalysed by histidinol-phosphatase (PHP family): AB3U99_12975, hisJ (AB3U99_17400).
9. L-Histidinol <=> L-Histidinal. L-Histidinol + NAD+ <=> L-Histidinal + NADH + H+ (R03012, EC 1.1.1.23). Catalysed by histidinol dehydrogenase: hisD (AB3U99_19255).
10. L-Histidinal <=> L-Histidine. L-Histidinal + H2O + NAD+ <=> L-Histidine + NADH + H+ (R01163, EC 1.1.1.23). Catalysed by histidinol dehydrogenase: hisD.

Menaquinone biosynthesis, chorismate (+ polyprenyl-PP) => menaquinol (module M00116, complete in this genome)
1. Chorismate <=> Isochorismate (R01717, EC 5.4.4.2). Catalysed by menaquinone-specific isochorismate synthase: AB3U99_17775.
2. Isochorismate <=> 2-Succinyl-5-enolpyruvyl-6-hydroxy-3-cyclohexene-1-carboxylate. Isochorismate + 2-Oxoglutarate <=> 2-Succinyl-5-enolpyruvyl-6-hydroxy-3-cyclohexene-1-carboxylate + CO2 (R08165, EC 2.2.1.9). Catalysed by 2-succinyl-5-enolpyruvyl-6-hydroxy-3-cyclohexene-1-carboxylate synthase: menD (AB3U99_17770).
3. 2-Succinyl-5-enolpyruvyl-6-hydroxy-3-cyclohexene-1-carboxylate <=> (1R,6R)-6-Hydroxy-2-succinylcyclohexa-2,4-diene-1-carboxylate. 2-Succinyl-5-enolpyruvyl-6-hydroxy-3-cyclohexene-1-carboxylate <=> (1R,6R)-6-Hydroxy-2-succinylcyclohexa-2,4-diene-1-carboxylate + Pyruvate (R08166, EC 4.2.99.20). Catalysed by 2-succinyl-6-hydroxy-2,4-cyclohexadiene-1-carboxylate synthase: menH (AB3U99_17765).
4. (1R,6R)-6-Hydroxy-2-succinylcyclohexa-2,4-diene-1-carboxylate <=> 2-Succinylbenzoate. 2-Succinylbenzoate + H2O <=> (1R,6R)-6-Hydroxy-2-succinylcyclohexa-2,4-diene-1-carboxylate (R04031, EC 4.2.1.113). Catalysed by o-succinylbenzoate synthase: menC (AB3U99_16270).
5. 2-Succinylbenzoate <=> 2-Succinylbenzoyl-CoA. ATP + 2-Succinylbenzoate + CoA <=> AMP + Diphosphate + 2-Succinylbenzoyl-CoA (R04030, EC 6.2.1.26). Catalysed by o-succinylbenzoate---CoA ligase: AB3U99_17755.
6. 2-Succinylbenzoyl-CoA <=> 1,4-Dihydroxy-2-naphthoyl-CoA. 2-Succinylbenzoyl-CoA <=> 1,4-Dihydroxy-2-naphthoyl-CoA + H2O (R07263, EC 4.1.3.36). Catalysed by naphthoate synthase: menB (AB3U99_17760).
7. 1,4-Dihydroxy-2-naphthoyl-CoA <=> 1,4-Dihydroxy-2-naphthoate. 1,4-Dihydroxy-2-naphthoyl-CoA + H2O <=> 1,4-Dihydroxy-2-naphthoate + CoA (R07262, EC 3.1.2.28). Catalysed by 1,4-dihydroxy-2-naphthoyl-CoA hydrolase: AB3U99_18650.
8. 1,4-Dihydroxy-2-naphthoate + all-trans-Polyprenyl diphosphate <=> Demethylmenaquinol. all-trans-Polyprenyl diphosphate + 1,4-Dihydroxy-2-naphthoate <=> Demethylmenaquinol + Diphosphate + CO2 (R10757, EC 2.5.1.74). Catalysed by 1,4-dihydroxy-2-naphthoate polyprenyltransferase: AB3U99_15315.
9. Demethylmenaquinol <=> Menaquinol. Demethylmenaquinol + S-Adenosyl-L-methionine <=> Menaquinol + S-Adenosyl-L-homocysteine (R09736, EC 2.1.1.163). Catalysed by demethylmenaquinone methyltransferase / 2-methoxy-6-polyprenyl-1,4-benzoquinol methylase: AB3U99_14525.

C5 isoprenoid biosynthesis, non-mevalonate pathway (module M00096, complete in this genome)
1. D-Glyceraldehyde 3-phosphate + Pyruvate <=> 1-Deoxy-D-xylulose 5-phosphate. Pyruvate + D-Glyceraldehyde 3-phosphate <=> 1-Deoxy-D-xylulose 5-phosphate + CO2 (R05636, EC 2.2.1.7). Catalysed by 1-deoxy-D-xylulose-5-phosphate synthase: dxs (AB3U99_15340).
2. 1-Deoxy-D-xylulose 5-phosphate <=> 2-C-Methyl-D-erythritol 4-phosphate. 2-C-Methyl-D-erythritol 4-phosphate + NADP+ <=> 1-Deoxy-D-xylulose 5-phosphate + NADPH + H+ (R05688, EC 1.1.1.267). Catalysed by 1-deoxy-D-xylulose-5-phosphate reductoisomerase: AB3U99_10055.
3. 2-C-Methyl-D-erythritol 4-phosphate <=> 4-(Cytidine 5'-diphospho)-2-C-methyl-D-erythritol. 2-C-Methyl-D-erythritol 4-phosphate + CTP <=> 4-(Cytidine 5'-diphospho)-2-C-methyl-D-erythritol + Diphosphate (R05633, EC 2.7.7.60). Catalysed by 2-C-methyl-D-erythritol 4-phosphate cytidylyltransferase: ispD (AB3U99_00620).
4. 4-(Cytidine 5'-diphospho)-2-C-methyl-D-erythritol <=> 2-Phospho-4-(cytidine 5'-diphospho)-2-C-methyl-D-erythritol. 4-(Cytidine 5'-diphospho)-2-C-methyl-D-erythritol + ATP <=> 2-Phospho-4-(cytidine 5'-diphospho)-2-C-methyl-D-erythritol + ADP (R05634, EC 2.7.1.148). Catalysed by 4-diphosphocytidyl-2-C-methyl-D-erythritol kinase: ispE (AB3U99_00315).
5. 2-Phospho-4-(cytidine 5'-diphospho)-2-C-methyl-D-erythritol <=> 2-C-Methyl-D-erythritol 2,4-cyclodiphosphate. 2-Phospho-4-(cytidine 5'-diphospho)-2-C-methyl-D-erythritol <=> 2-C-Methyl-D-erythritol 2,4-cyclodiphosphate + CMP (R05637, EC 4.6.1.12). Catalysed by 2-C-methyl-D-erythritol 2,4-cyclodiphosphate synthase: ispF (AB3U99_00625).
6. 2-C-Methyl-D-erythritol 2,4-cyclodiphosphate <=> 1-Hydroxy-2-methyl-2-butenyl 4-diphosphate. 2-C-Methyl-D-erythritol 2,4-cyclodiphosphate + 2 Reduced ferredoxin <=> 1-Hydroxy-2-methyl-2-butenyl 4-diphosphate + H2O + 2 Oxidized ferredoxin (R08689, EC 1.17.7.1). Catalysed by (E)-4-hydroxy-3-methylbut-2-enyl-diphosphate synthase: ispG (AB3U99_15740). Alternatively: 1-Hydroxy-2-methyl-2-butenyl 4-diphosphate + H2O + Oxidized flavodoxin <=> 2-C-Methyl-D-erythritol 2,4-cyclodiphosphate + Reduced flavodoxin (R10859, EC 1.17.7.3). Catalysed by (E)-4-hydroxy-3-methylbut-2-enyl-diphosphate synthase: ispG.
7. 1-Hydroxy-2-methyl-2-butenyl 4-diphosphate <=> Isopentenyl diphosphate. 1-Hydroxy-2-methyl-2-butenyl 4-diphosphate + 2 Reduced ferredoxin + 2 H+ <=> Isopentenyl diphosphate + 2 Oxidized ferredoxin + H2O (R05884, EC 1.17.7.4). Catalysed by 4-hydroxy-3-methylbut-2-en-1-yl diphosphate reductase: AB3U99_15780.
8. Isopentenyl diphosphate <=> Dimethylallyl diphosphate (R01123, EC 5.3.3.2). Catalysed by isopentenyl-diphosphate Delta-isomerase: fni (AB3U99_05075).

Siroheme biosynthesis, glutamyl-tRNA => siroheme (module M00846, complete in this genome)
1. L-Glutamyl-tRNA(Glu) <=> (S)-4-Amino-5-oxopentanoate. L-Glutamyl-tRNA(Glu) + NADPH + H+ <=> (S)-4-Amino-5-oxopentanoate + tRNA(Glu) + NADP+ (R04109, EC 1.2.1.70). Catalysed by glutamyl-tRNA reductase: hemA (AB3U99_16690).
2. (S)-4-Amino-5-oxopentanoate <=> 5-Aminolevulinate. 5-Aminolevulinate <=> (S)-4-Amino-5-oxopentanoate (R02272, EC 5.4.3.8). Catalysed by glutamate-1-semialdehyde 2,1-aminomutase: AB3U99_04715, hemL (AB3U99_16665).
3. 5-Aminolevulinate <=> Porphobilinogen. 2 5-Aminolevulinate <=> Porphobilinogen + 2 H2O (R00036, EC 4.2.1.24). Catalysed by porphobilinogen synthase: hemB (AB3U99_16670).
4. Porphobilinogen <=> Hydroxymethylbilane. 4 Porphobilinogen + H2O <=> Hydroxymethylbilane + 4 Ammonia (R00084, EC 2.5.1.61). Catalysed by hydroxymethylbilane synthase: hemC (AB3U99_16680).
5. Hydroxymethylbilane <=> Uroporphyrinogen III. Hydroxymethylbilane <=> Uroporphyrinogen III + H2O (R03165, EC 4.2.1.75). Catalysed by uroporphyrinogen-III synthase: AB3U99_16675; uroporphyrinogen III methyltransferase / synthase: cobA (AB3U99_07655).
6. Uroporphyrinogen III <=> Precorrin 2. 2 S-Adenosyl-L-methionine + Uroporphyrinogen III <=> 2 S-Adenosyl-L-homocysteine + Precorrin 2 (R03194, EC 2.1.1.107). Catalysed by uroporphyrin-III C-methyltransferase: cobA (AB3U99_01590); uroporphyrinogen III methyltransferase / synthase: cobA.
7. Precorrin 2 <=> Sirohydrochlorin. Precorrin 2 + NAD+ <=> Sirohydrochlorin + NADH + H+ (R03947, EC 1.3.1.76). Catalysed by precorrin-2 dehydrogenase: AB3U99_01600.
8. Sirohydrochlorin <=> Siroheme. Siroheme + 2 H+ <=> Fe2+ + Sirohydrochlorin (R02864, EC 4.99.1.4). Catalysed by sirohydrochlorin ferrochelatase: AB3U99_01595.

Shikimate pathway, phosphoenolpyruvate + erythrose-4P => chorismate (module M00022, complete in this genome)
1. Phosphoenolpyruvate + D-Erythrose 4-phosphate <=> 2-Dehydro-3-deoxy-D-arabino-heptonate 7-phosphate. Phosphoenolpyruvate + D-Erythrose 4-phosphate + H2O <=> 2-Dehydro-3-deoxy-D-arabino-heptonate 7-phosphate + Orthophosphate (R01826, EC 2.5.1.54). Catalysed by 3-deoxy-7-phosphoheptulonate synthase / chorismate mutase: AB3U99_17490.
2. 2-Dehydro-3-deoxy-D-arabino-heptonate 7-phosphate <=> 3-Dehydroquinate. 2-Dehydro-3-deoxy-D-arabino-heptonate 7-phosphate <=> 3-Dehydroquinate + Orthophosphate (R03083, EC 4.2.3.4). Catalysed by 3-dehydroquinate synthase: aroB (AB3U99_14500).
3. 3-Dehydroquinate <=> 3-Dehydroshikimate. 3-Dehydroquinate <=> 3-Dehydroshikimate + H2O (R03084, EC 4.2.1.10). Catalysed by 3-dehydroquinate dehydratase I: aroD (AB3U99_18845).
4. 3-Dehydroshikimate <=> Shikimate. Shikimate + NADP+ <=> 3-Dehydroshikimate + NADPH + H+ (R02413, EC 1.1.1.25). Catalysed by shikimate dehydrogenase: aroE (AB3U99_16050).
5. Shikimate <=> Shikimate 3-phosphate. ATP + Shikimate <=> ADP + Shikimate 3-phosphate (R02412, EC 2.7.1.71). Catalysed by shikimate kinase: AB3U99_18850.
6. Shikimate 3-phosphate <=> 5-O-(1-Carboxyvinyl)-3-phosphoshikimate. Phosphoenolpyruvate + Shikimate 3-phosphate <=> Orthophosphate + 5-O-(1-Carboxyvinyl)-3-phosphoshikimate (R03460, EC 2.5.1.19). Catalysed by 3-phosphoshikimate 1-carboxyvinyltransferase: aroA (AB3U99_14480).
7. 5-O-(1-Carboxyvinyl)-3-phosphoshikimate <=> Chorismate. 5-O-(1-Carboxyvinyl)-3-phosphoshikimate <=> Chorismate + Orthophosphate (R01714, EC 4.2.3.5). Catalysed by chorismate synthase: aroC (AB3U99_14505).

Tryptophan biosynthesis, chorismate => tryptophan (module M00023, complete in this genome)
1. Chorismate <=> Anthranilate. Chorismate + Ammonia <=> Anthranilate + Pyruvate + H2O (R00985, EC 4.1.3.27). Catalysed by anthranilate synthase component I: trpE (AB3U99_13210); anthranilate synthase component II: AB3U99_13205. Alternatively: Chorismate + L-Glutamine <=> Anthranilate + Pyruvate + L-Glutamate (R00986, EC 4.1.3.27). Catalysed by anthranilate synthase component I: trpE; anthranilate synthase component II: AB3U99_13205.
2. Anthranilate <=> N-(5-Phospho-D-ribosyl)anthranilate. N-(5-Phospho-D-ribosyl)anthranilate + Diphosphate <=> Anthranilate + 5-Phospho-alpha-D-ribose 1-diphosphate (R01073, EC 2.4.2.18). Catalysed by anthranilate phosphoribosyltransferase: trpD (AB3U99_13200).
3. N-(5-Phospho-D-ribosyl)anthranilate <=> 1-(2-Carboxyphenylamino)-1-deoxy-D-ribulose 5-phosphate (R03509, EC 5.3.1.24). Catalysed by phosphoribosylanthranilate isomerase: AB3U99_13190.
4. 1-(2-Carboxyphenylamino)-1-deoxy-D-ribulose 5-phosphate <=> Indoleglycerol phosphate. 1-(2-Carboxyphenylamino)-1-deoxy-D-ribulose 5-phosphate <=> Indoleglycerol phosphate + CO2 + H2O (R03508, EC 4.1.1.48). Catalysed by indole-3-glycerol phosphate synthase: trpC (AB3U99_13195).
5. Indoleglycerol phosphate <=> L-Tryptophan. L-Serine + Indoleglycerol phosphate <=> L-Tryptophan + D-Glyceraldehyde 3-phosphate + H2O (R02722, EC 4.2.1.20). Catalysed by tryptophan synthase alpha chain: trpA (AB3U99_13180); tryptophan synthase beta chain: trpB (AB3U99_13185).

Threonine biosynthesis, aspartate => homoserine => threonine (module M00018, complete in this genome)
1. L-Aspartate <=> 4-Phospho-L-aspartate. ATP + L-Aspartate <=> ADP + 4-Phospho-L-aspartate (R00480, EC 2.7.2.4). Catalysed by aspartate kinase: AB3U99_03305, dapG (AB3U99_10165), AB3U99_16875.
2. 4-Phospho-L-aspartate <=> L-Aspartate 4-semialdehyde. L-Aspartate 4-semialdehyde + Orthophosphate + NADP+ <=> 4-Phospho-L-aspartate + NADPH + H+ (R02291, EC 1.2.1.11). Catalysed by aspartate-semialdehyde dehydrogenase: AB3U99_10160.
3. L-Aspartate 4-semialdehyde <=> L-Homoserine. L-Homoserine + NAD+ <=> L-Aspartate 4-semialdehyde + NADH + H+ (R01773, EC 1.1.1.3). Catalysed by homoserine dehydrogenase: AB3U99_18290, AB3U99_22340. Alternatively: L-Homoserine + NADP+ <=> L-Aspartate 4-semialdehyde + NADPH + H+ (R01775, EC 1.1.1.3). Catalysed by homoserine dehydrogenase: AB3U99_18290, AB3U99_22340.
4. L-Homoserine <=> O-Phospho-L-homoserine. ATP + L-Homoserine <=> ADP + O-Phospho-L-homoserine (R01771, EC 2.7.1.39). Catalysed by homoserine kinase: thrB (AB3U99_18280).
5. O-Phospho-L-homoserine <=> L-Threonine. O-Phospho-L-homoserine + H2O <=> L-Threonine + Orthophosphate (R01466, EC 4.2.3.1). Catalysed by threonine synthase: thrC (AB3U99_18285).

Pantothenate biosynthesis, valine/L-aspartate => pantothenate (module M00119, complete in this genome)
1. L-Valine <=> 3-Methyl-2-oxobutanoic acid. Reaction R01214 (AB3U99_12310), as in step 5 of module M00019.
2. 3-Methyl-2-oxobutanoic acid <=> 2-Dehydropantoate. 5,10-Methylenetetrahydrofolate + 3-Methyl-2-oxobutanoic acid + H2O <=> Tetrahydrofolate + 2-Dehydropantoate (R01226, EC 2.1.2.11). Catalysed by 3-methyl-2-oxobutanoate hydroxymethyltransferase: panB (AB3U99_14395).
3. 2-Dehydropantoate <=> (R)-Pantoate. (R)-Pantoate + NADP+ <=> 2-Dehydropantoate + NADPH + H+ (R02472, EC 1.1.1.169). Catalysed by 2-dehydropantoate 2-reductase: AB3U99_09265.
4. New starting compound: L-Aspartate <=> beta-Alanine. L-Aspartate <=> beta-Alanine + CO2 (R00489, EC 4.1.1.11). Catalysed by aspartate 1-decarboxylase: panD (AB3U99_14385).
5. (R)-Pantoate + beta-Alanine <=> Pantothenate. ATP + (R)-Pantoate + beta-Alanine <=> AMP + Diphosphate + Pantothenate (R02473, EC 6.3.2.1). Catalysed by pantoate--beta-alanine ligase: panC (AB3U99_14390).

Leucine biosynthesis, 2-oxoisovalerate => 2-oxoisocaproate (module M00432, complete in this genome)
1. 3-Methyl-2-oxobutanoic acid + Acetyl-CoA <=> alpha-Isopropylmalate. alpha-Isopropylmalate + CoA <=> Acetyl-CoA + 3-Methyl-2-oxobutanoic acid + H2O (R01213, EC 2.3.3.13). Catalysed by 2-isopropylmalate synthase: AB3U99_16775.
2. alpha-Isopropylmalate <=> (2R,3S)-3-Isopropylmalate. alpha-Isopropylmalate <=> 2-Isopropylmaleate + H2O (R03968, EC 4.2.1.33). Catalysed by 3-isopropylmalate/(R)-2-methylmalate dehydratase large subunit: leuC (AB3U99_16765); 3-isopropylmalate/(R)-2-methylmalate dehydratase small subunit: leuD (AB3U99_16760). Then: (2R,3S)-3-Isopropylmalate <=> 2-Isopropylmaleate + H2O (R04001, EC 4.2.1.33). Catalysed by 3-isopropylmalate/(R)-2-methylmalate dehydratase large subunit: leuC; 3-isopropylmalate/(R)-2-methylmalate dehydratase small subunit: leuD.
3. (2R,3S)-3-Isopropylmalate => 4-Methyl-2-oxopentanoate. (2R,3S)-3-Isopropylmalate + NAD+ <=> (2S)-2-Isopropyl-3-oxosuccinate + NADH + H+ (R04426, EC 1.1.1.85). Catalysed by 3-isopropylmalate dehydrogenase: leuB (AB3U99_16770). Then: 4-Methyl-2-oxopentanoate + CO2 <=> (2S)-2-Isopropyl-3-oxosuccinate (R01652). Non-enzymatic.

dTDP-L-Rha biosynthesis, Glc-1P => dTDP-L-Rha (module M00793, complete in this genome)
1. D-Glucose 1-phosphate <=> dTDP-glucose. dTTP + D-Glucose 1-phosphate <=> Diphosphate + dTDP-glucose (R02328, EC 2.7.7.24). Catalysed by glucose-1-phosphate thymidylyltransferase: rfbA (AB3U99_21050).
2. dTDP-glucose <=> dTDP-4-oxo-6-deoxy-D-glucose. dTDP-glucose <=> dTDP-4-oxo-6-deoxy-D-glucose + H2O (R06513, EC 4.2.1.46). Catalysed by dTDP-glucose 4,6-dehydratase: rfbB (AB3U99_21035).
3. dTDP-4-oxo-6-deoxy-D-glucose <=> dTDP-4-dehydro-beta-L-rhamnose (R06514, EC 5.1.3.13). Catalysed by dTDP-4-dehydrorhamnose 3,5-epimerase: rfbC (AB3U99_21045).
4. dTDP-4-dehydro-beta-L-rhamnose <=> dTDP-L-rhamnose. dTDP-L-rhamnose + NADP+ <=> dTDP-4-dehydro-beta-L-rhamnose + NADPH + H+ (R02777, EC 1.1.1.133). Catalysed by dTDP-4-dehydrorhamnose reductase: rfbD (AB3U99_21040).

C10-C20 isoprenoid biosynthesis, bacteria (module M00364, complete in this genome)
1. Dimethylallyl diphosphate + Isopentenyl diphosphate <=> Geranyl diphosphate. Dimethylallyl diphosphate + Isopentenyl diphosphate <=> Diphosphate + Geranyl diphosphate (R01658, EC 2.5.1.1). Catalysed by geranylgeranyl diphosphate synthase, type II: AB3U99_15345.
2. Geranyl diphosphate + Isopentenyl diphosphate <=> trans,trans-Farnesyl diphosphate. Geranyl diphosphate + Isopentenyl diphosphate <=> Diphosphate + trans,trans-Farnesyl diphosphate (R02003, EC 2.5.1.10). Catalysed by geranylgeranyl diphosphate synthase, type II: AB3U99_15345.
3. trans,trans-Farnesyl diphosphate + Isopentenyl diphosphate <=> Geranylgeranyl diphosphate. trans,trans-Farnesyl diphosphate + Isopentenyl diphosphate <=> Diphosphate + Geranylgeranyl diphosphate (R02061, EC 2.5.1.29). Catalysed by geranylgeranyl diphosphate synthase, type II: AB3U99_15345.

Cysteine biosynthesis, serine => cysteine (module M00021, complete in this genome)
1. L-Serine <=> O-Acetyl-L-serine. L-Serine + Acetyl-CoA <=> O-Acetyl-L-serine + CoA (R00586, EC 2.3.1.30). Catalysed by serine O-acetyltransferase: cysE (AB3U99_00635).
2. O-Acetyl-L-serine + Hydrogen sulfide <=> L-Cysteine. O-Acetyl-L-serine + Hydrogen sulfide <=> L-Cysteine + Acetate (R00897, EC 2.5.1.47). Catalysed by cysteine synthase: cysK (AB3U99_00460), cysK (AB3U99_05540).

Heme biosynthesis, plants and bacteria, glutamate => heme (module M00121, partly present)
1. L-Glutamate <=> L-Glutamyl-tRNA(Glu). Reaction R05578. No gene is listed for this step.
2. L-Glutamyl-tRNA(Glu) <=> (S)-4-Amino-5-oxopentanoate. Reaction R04109 (hemA), as in step 1 of module M00846.
3. (S)-4-Amino-5-oxopentanoate <=> 5-Aminolevulinate. Reaction R02272 (AB3U99_04715, hemL), as in step 2 of module M00846.
4. 5-Aminolevulinate <=> Porphobilinogen. Reaction R00036 (hemB), as in step 3 of module M00846.
5. Porphobilinogen <=> Hydroxymethylbilane. Reaction R00084 (hemC), as in step 4 of module M00846.
6. Hydroxymethylbilane <=> Uroporphyrinogen III. Reaction R03165 (AB3U99_16675, cobA), as in step 5 of module M00846.
7. Uroporphyrinogen III <=> Coproporphyrinogen III. Uroporphyrinogen III <=> Coproporphyrinogen III + 4 CO2 (R03197, EC 4.1.1.37). Catalysed by uroporphyrinogen decarboxylase: hemE (AB3U99_06170).
8. Coproporphyrinogen III <=> Protoporphyrinogen IX. Coproporphyrinogen III + 2 S-Adenosyl-L-methionine <=> Protoporphyrinogen IX + 2 CO2 + 2 L-Methionine + 2 5'-Deoxyadenosine (R06895, EC 1.3.98.3). Catalysed by oxygen-independent coproporphyrinogen III oxidase: AB3U99_06035, hemW (AB3U99_15975).
9. Protoporphyrinogen IX <=> Protoporphyrin. Protoporphyrinogen IX + 3 Oxygen <=> Protoporphyrin + 3 Hydrogen peroxide (R03222, EC 1.3.3.4). Catalysed by protoporphyrinogen/coproporphyrinogen III oxidase: AB3U99_01880.
10. Protoporphyrin <=> Heme. Protoporphyrin + Fe2+ <=> Heme + 2 H+ (R00310, EC 4.98.1.1). Catalysed by protoporphyrin/coproporphyrin ferrochelatase: hemH (AB3U99_06175).

Riboflavin biosynthesis, plants and bacteria, GTP => riboflavin/FMN/FAD (module M00125, partly present)
1. GTP <=> 2,5-Diamino-6-(5-phospho-D-ribosylamino)pyrimidin-4(3H)-one. GTP + 4 H2O <=> Formate + 2,5-Diamino-6-(5-phospho-D-ribosylamino)pyrimidin-4(3H)-one + 2 Orthophosphate (R00425, EC 3.5.4.25). Catalysed by GTP cyclohydrolase II: AB3U99_02435, AB3U99_18060.
2. 2,5-Diamino-6-(5-phospho-D-ribosylamino)pyrimidin-4(3H)-one <=> 5-Amino-6-(5'-phosphoribosylamino)uracil. 2,5-Diamino-6-(5-phospho-D-ribosylamino)pyrimidin-4(3H)-one + H2O <=> 5-Amino-6-(5'-phosphoribosylamino)uracil + Ammonia (R03459, EC 3.5.4.26). Catalysed by diaminohydroxyphosphoribosylaminopyrimidine deaminase / 5-amino-6-(5-phosphoribosylamino)uracil reductase: ribD (AB3U99_18055).
3. 5-Amino-6-(5'-phosphoribosylamino)uracil <=> 5-Amino-6-(5'-phospho-D-ribitylamino)uracil. 5-Amino-6-(5'-phospho-D-ribitylamino)uracil + NADP+ <=> 5-Amino-6-(5'-phosphoribosylamino)uracil + NADPH + H+ (R03458, EC 1.1.1.193). Catalysed by diaminohydroxyphosphoribosylaminopyrimidine deaminase / 5-amino-6-(5-phosphoribosylamino)uracil reductase: ribD.
4. 5-Amino-6-(5'-phospho-D-ribitylamino)uracil <=> 5-Amino-6-(1-D-ribitylamino)uracil. 5-Amino-6-(5'-phospho-D-ribitylamino)uracil + H2O <=> 5-Amino-6-(1-D-ribitylamino)uracil + Orthophosphate (R07280, EC 3.1.3.104). Catalysed by 5-amino-6-(5-phospho-D-ribitylamino)uracil phosphatase: AB3U99_06445.
5. New starting compound: D-Ribulose 5-phosphate <=> L-3,4-Dihydroxybutan-2-one 4-phosphate. Reaction R07281. No gene is listed for this step.
6. 5-Amino-6-(1-D-ribitylamino)uracil + L-3,4-Dihydroxybutan-2-one 4-phosphate <=> 6,7-Dimethyl-8-(D-ribityl)lumazine. 5-Amino-6-(1-D-ribitylamino)uracil + L-3,4-Dihydroxybutan-2-one 4-phosphate <=> 6,7-Dimethyl-8-(D-ribityl)lumazine + 2 H2O + Orthophosphate (R04457, EC 2.5.1.78). Catalysed by 6,7-dimethyl-8-ribityllumazine synthase: ribE (AB3U99_12425).
7. 6,7-Dimethyl-8-(D-ribityl)lumazine <=> Riboflavin. 2 6,7-Dimethyl-8-(D-ribityl)lumazine <=> Riboflavin + 5-Amino-6-(1-D-ribitylamino)uracil (R00066, EC 2.5.1.9). Catalysed by riboflavin synthase: ribE (AB3U99_12435).
8. Riboflavin <=> FMN. ATP + Riboflavin <=> ADP + FMN (R00549, EC 2.7.1.26). Catalysed by riboflavin kinase / FMN adenylyltransferase: ribF (AB3U99_10125).
9. FMN <=> FAD. ATP + FMN <=> Diphosphate + FAD (R00161, EC 2.7.7.2). Catalysed by riboflavin kinase / FMN adenylyltransferase: ribF.

Lysine biosynthesis, DAP aminotransferase pathway, aspartate => lysine (module M00527, partly present)
1. L-Aspartate <=> 4-Phospho-L-aspartate. Reaction R00480 (AB3U99_03305, dapG, AB3U99_16875), as in step 1 of module M00018.
2. 4-Phospho-L-aspartate <=> L-Aspartate 4-semialdehyde. Reaction R02291 (AB3U99_10160), as in step 2 of module M00018.
3. L-Aspartate 4-semialdehyde <=> (2S,4S)-4-Hydroxy-2,3,4,5-tetrahydrodipicolinate. L-Aspartate 4-semialdehyde + Pyruvate <=> (2S,4S)-4-Hydroxy-2,3,4,5-tetrahydrodipicolinate + H2O (R10147, EC 4.3.3.7). Catalysed by 4-hydroxy-tetrahydrodipicolinate synthase: dapA (AB3U99_10170).
4. (2S,4S)-4-Hydroxy-2,3,4,5-tetrahydrodipicolinate <=> 2,3,4,5-Tetrahydrodipicolinate. 2,3,4,5-Tetrahydrodipicolinate + NAD+ + H2O <=> (2S,4S)-4-Hydroxy-2,3,4,5-tetrahydrodipicolinate + NADH + H+ (R04198, EC 1.17.1.8). Catalysed by 4-hydroxy-tetrahydrodipicolinate reductase: dapB (AB3U99_14425). Alternatively: 2,3,4,5-Tetrahydrodipicolinate + NADP+ + H2O <=> (2S,4S)-4-Hydroxy-2,3,4,5-tetrahydrodipicolinate + NADPH + H+ (R04199, EC 1.17.1.8). Catalysed by 4-hydroxy-tetrahydrodipicolinate reductase: dapB.
5. 2,3,4,5-Tetrahydrodipicolinate <=> LL-2,6-Diaminoheptanedioate. Reaction R07613. No gene is listed for this step.
6. LL-2,6-Diaminoheptanedioate <=> meso-2,6-Diaminoheptanedioate (R02735, EC 5.1.1.7). Catalysed by diaminopimelate epimerase: dapF (AB3U99_13780).
7. meso-2,6-Diaminoheptanedioate <=> L-Lysine. meso-2,6-Diaminoheptanedioate <=> L-Lysine + CO2 (R00451, EC 4.1.1.20). Catalysed by diaminopimelate decarboxylase: lysA (AB3U99_14760).

Ornithine-ammonia cycle (module M00978, partly present)
1. Ammonia <=> L-Glutamine. ATP + L-Glutamate + Ammonia <=> ADP + Orthophosphate + L-Glutamine (R00253, EC 6.3.1.2). Catalysed by glutamine synthetase: glnA (AB3U99_11510), AB3U99_11925.
2. L-Glutamine <=> Carbamoyl phosphate. 2 ATP + L-Glutamine + HCO3- + H2O <=> 2 ADP + Orthophosphate + L-Glutamate + Carbamoyl phosphate (R00575, EC 6.3.5.5). Catalysed by carbamoyl-phosphate synthase large subunit: AB3U99_06515, carB (AB3U99_09465), AB3U99_19670; carbamoyl-phosphate synthase small subunit: AB3U99_06510, AB3U99_09460.
3. Carbamoyl phosphate <=> L-Citrulline. Carbamoyl phosphate + L-Ornithine <=> Orthophosphate + L-Citrulline (R01398, EC 2.1.3.3). Catalysed by ornithine carbamoyltransferase: argF (AB3U99_06520).
4. L-Citrulline <=> N-(L-Arginino)succinate. ATP + L-Citrulline + L-Aspartate <=> AMP + Diphosphate + N-(L-Arginino)succinate (R01954, EC 6.3.4.5). Catalysed by argininosuccinate synthase: AB3U99_17310.
5. N-(L-Arginino)succinate <=> L-Arginine. N-(L-Arginino)succinate <=> Fumarate + L-Arginine (R01086, EC 4.3.2.1). Catalysed by argininosuccinate lyase: argH (AB3U99_17305).
6. L-Arginine <=> CO2 + Ammonia. Reaction R13308. No gene is listed for this step.

Glyoxylate cycle (module M00012, partly present)
1. Acetyl-CoA + Oxaloacetate <=> Citrate. Citrate + CoA <=> Acetyl-CoA + H2O + Oxaloacetate (R00351, EC 2.3.3.5). Catalysed by 2-methylcitrate synthase: citZ (AB3U99_17095).
2. Citrate <=> cis-Aconitate. Citrate <=> cis-Aconitate + H2O (R01325, EC 4.2.1.3). Catalysed by aconitate hydratase A / 2-methylisocitrate dehydratase: acnA (AB3U99_11900).
3. cis-Aconitate <=> Isocitrate. Isocitrate <=> cis-Aconitate + H2O (R01900, EC 4.2.1.3). Catalysed by aconitate hydratase A / 2-methylisocitrate dehydratase: acnA.
4. Isocitrate <=> Glyoxylate. Reaction R00479. No gene is listed for this step.
5. Acetyl-CoA + Glyoxylate => (S)-Malate. Reaction R00472 or R00473 then R10612. No gene is listed for this step.
6. (S)-Malate <=> Oxaloacetate. (S)-Malate + NAD+ <=> Oxaloacetate + NADH + H+ (R00342, EC 1.1.1.37). Catalysed by malate dehydrogenase: mdh (AB3U99_17085).

C5 isoprenoid biosynthesis, mevalonate pathway (module M00095, partly present)
1. Acetyl-CoA <=> Acetoacetyl-CoA. Reaction R00238. No gene is listed for this step.
2. Acetoacetyl-CoA + Acetyl-CoA <=> (S)-3-Hydroxy-3-methylglutaryl-CoA. Reaction R01978. No gene is listed for this step.
3. (S)-3-Hydroxy-3-methylglutaryl-CoA <=> (R)-Mevalonate. Reaction R02082. No gene is listed for this step.
4. (R)-Mevalonate <=> (R)-5-Phosphomevalonate. ATP + (R)-Mevalonate <=> ADP + (R)-5-Phosphomevalonate (R02245, EC 2.7.1.36). Catalysed by mevalonate kinase: mvk (AB3U99_05060).
5. (R)-5-Phosphomevalonate <=> (R)-5-Diphosphomevalonate. ATP + (R)-5-Phosphomevalonate <=> ADP + (R)-5-Diphosphomevalonate (R03245, EC 2.7.4.2). Catalysed by phosphomevalonate kinase: AB3U99_05070.
6. (R)-5-Diphosphomevalonate <=> Isopentenyl diphosphate. ATP + (R)-5-Diphosphomevalonate <=> ADP + Orthophosphate + Isopentenyl diphosphate + CO2 (R01121, EC 4.1.1.33). Catalysed by diphosphomevalonate decarboxylase: mvaD (AB3U99_05065).
7. Isopentenyl diphosphate <=> Dimethylallyl diphosphate. Reaction R01123 (fni), as in step 8 of module M00096.

Phenylalanine biosynthesis, chorismate => phenylpyruvate => phenylalanine (module M00024, partly present)
1. Chorismate <=> Prephenate (R01715, EC 5.4.99.5). Catalysed by chorismate mutase: aroH (AB3U99_14495); chorismate mutase: AB3U99_16440; 3-deoxy-7-phosphoheptulonate synthase / chorismate mutase: AB3U99_17490.
2. Prephenate <=> Phenylpyruvate. Prephenate <=> Phenylpyruvate + H2O + CO2 (R01373, EC 4.2.1.51). Catalysed by prephenate dehydratase: pheA (AB3U99_16435).
3. Phenylpyruvate <=> L-Phenylalanine. L-Phenylalanine + 2-Oxoglutarate <=> Phenylpyruvate + L-Glutamate (R00694, EC 2.6.1.1, 2.6.1.9). Catalysed by aspartate aminotransferase: AB3U99_14370; histidinol-phosphate aminotransferase: hisC.

Trehalose biosynthesis, D-glucose-1P => trehalose (module M00565, partly present)
1. D-Glucose 1-phosphate <=> ADP-glucose. ATP + D-Glucose 1-phosphate <=> Diphosphate + ADP-glucose (R00948, EC 2.7.7.27). Catalysed by glucose-1-phosphate adenylyltransferase: AB3U99_17800, AB3U99_17805, AB3U99_19620.
2. ADP-glucose <=> Amylose. ADP-glucose + Amylose <=> ADP + Amylose (R02421, EC 2.4.1.21). Catalysed by starch synthase: glgA (AB3U99_17795).
3. Amylose <=> Starch (R02110, EC 2.4.1.18). Catalysed by 1,4-alpha-glucan branching enzyme: glgB (AB3U99_17810).
4. Starch <=> Maltodextrin. Reaction R11261. No gene is listed for this step.
5. Maltodextrin <=> 1-alpha-D-[(1->4)-alpha-D-Glucosyl](n-1)-alpha-D-glucopyranoside. Reaction R01824. No gene is listed for this step.
6. 1-alpha-D-[(1->4)-alpha-D-Glucosyl](n-1)-alpha-D-glucopyranoside <=> alpha,alpha-Trehalose. Reaction R11256. No gene is listed for this step.

Further reactions
* trans-Anhydromevalonate 5-phosphate <=> Isopentenyl phosphate. trans-Anhydromevalonate 5-phosphate <=> Isopentenyl phosphate + CO2 (R12895, EC 4.1.1.126). Catalysed by flavin prenyltransferase: AB3U99_20340.
* 2-Phosphoglycolate <=> Glycolate. 2-Phosphoglycolate + H2O <=> Glycolate + Orthophosphate (R01334, EC 3.1.3.18). Catalysed by phosphoglycolate phosphatase: AB3U99_18940.
* Hydrogen peroxide <=> Oxygen. 2 Hydrogen peroxide <=> Oxygen + 2 H2O (R00009, EC 1.11.1.6). Catalysed by catalase: AB3U99_12615, katA (AB3U99_18855).
* Glycine <=> L-Serine. 5,10-Methylenetetrahydrofolate + Glycine + H2O <=> Tetrahydrofolate + L-Serine (R00945, EC 2.1.2.1). Catalysed by glycine hydroxymethyltransferase: glyA (AB3U99_22555).
* Hydroxypyruvate <=> D-Glycerate. D-Glycerate + NAD+ <=> Hydroxypyruvate + NADH + H+ (R01388, EC 1.1.1.26). Catalysed by glyoxylate reductase: AB3U99_20690.
* Glycine <=> Ammonia. Glycine + Tetrahydrofolate + NAD+ <=> 5,10-Methylenetetrahydrofolate + Ammonia + CO2 + NADH + H+ (R01221, EC 1.4.1.27). Catalysed by glycine cleavage system P protein (glycine dehydrogenase) subunit 1: gcvPA (AB3U99_15500); glycine cleavage system P protein (glycine dehydrogenase) subunit 2: gcvPB (AB3U99_15495); dihydrolipoyl dehydrogenase: lpdA (AB3U99_09100), lpdA (AB3U99_15285); glycine cleavage system T protein (aminomethyltransferase): gcvT (AB3U99_15505); glycine cleavage system H protein: gcvH (AB3U99_18545).
* 4-Hydroxybenzoate + all-trans-Polyprenyl diphosphate <=> 4-Hydroxy-3-polyprenylbenzoate. all-trans-Polyprenyl diphosphate + 4-Hydroxybenzoate <=> 4-Hydroxy-3-polyprenylbenzoate + Diphosphate (R05000, EC 2.5.1.39). Catalysed by 4-hydroxybenzoate polyprenyltransferase: AB3U99_20335.
* 4-Hydroxy-3-polyprenylbenzoate <=> 2-Polyprenylphenol. 2-Polyprenylphenol + CO2 <=> 4-Hydroxy-3-polyprenylbenzoate (R04985, EC 4.1.1.98). Catalysed by 4-hydroxy-3-polyprenylbenzoate decarboxylase: AB3U99_20330; flavin prenyltransferase: AB3U99_20340.
* 2-Methoxy-6-all-trans-polyprenyl-1,4-benzoquinol <=> 5-Methoxy-2-methyl-3-(all-trans-polyprenyl)benzene-1,4-diol. S-Adenosyl-L-methionine + 2-Methoxy-6-all-trans-polyprenyl-1,4-benzoquinol <=> S-Adenosyl-L-homocysteine + 5-Methoxy-2-methyl-3-(all-trans-polyprenyl)benzene-1,4-diol (R09737, EC 2.1.1.201). Catalysed by demethylmenaquinone methyltransferase / 2-methoxy-6-polyprenyl-1,4-benzoquinol methylase: AB3U99_14525.
* D-Fructose 6-phosphate <=> D-Mannose 6-phosphate. D-Mannose 6-phosphate <=> D-Fructose 6-phosphate (R00772, EC 5.3.1.8). Catalysed by mannose-6-phosphate isomerase: manA (AB3U99_12980); mannose-1-phosphate guanylyltransferase / mannose-6-phosphate isomerase: AB3U99_21915.
* D-Mannose 1-phosphate <=> GDP-mannose. GTP + D-Mannose 1-phosphate <=> Diphosphate + GDP-mannose (R00885, EC 2.7.7.13). Catalysed by mannose-1-phosphate guanylyltransferase / mannose-6-phosphate isomerase: AB3U99_21915.
* Indoleglycerol phosphate <=> Indole. Indoleglycerol phosphate <=> Indole + D-Glyceraldehyde 3-phosphate (R02340, EC 4.2.1.20). Catalysed by tryptophan synthase alpha chain: trpA; tryptophan synthase beta chain: trpB.
* L-Methionine <=> S-Adenosyl-L-methionine. Orthophosphate + Diphosphate + S-Adenosyl-L-methionine <=> ATP + L-Methionine + H2O (R00177, EC 2.5.1.6). Catalysed by S-adenosylmethionine synthetase: metK (AB3U99_03130), metK (AB3U99_17695).
* Fe-coproporphyrin III <=> Heme. Fe-coproporphyrin III + 2 Hydrogen peroxide <=> Heme + 2 CO2 + 4 H2O (R11522, EC 1.3.98.5). Catalysed by hydrogen peroxide-dependent heme synthase: hemQ (AB3U99_22840).
* L-Arogenate <=> L-Phenylalanine. L-Arogenate <=> L-Phenylalanine + H2O + CO2 (R00691, EC 4.2.1.51). Catalysed by prephenate dehydratase: pheA.
* trans,trans-Farnesyl diphosphate <=> di-trans,poly-cis-Undecaprenyl diphosphate. trans,trans-Farnesyl diphosphate + 8 Isopentenyl diphosphate <=> di-trans,poly-cis-Undecaprenyl diphosphate + 8 Diphosphate (R06447, EC 2.5.1.31). Catalysed by undecaprenyl diphosphate synthase: AB3U99_10045, AB3U99_11090.
* trans,trans-Farnesyl diphosphate <=> all-trans-Heptaprenyl diphosphate. trans,trans-Farnesyl diphosphate + 4 Isopentenyl diphosphate <=> all-trans-Heptaprenyl diphosphate + 4 Diphosphate (R09247, EC 2.5.1.30). Catalysed by heptaprenyl diphosphate synthase component 1: AB3U99_14530; heptaprenyl diphosphate synthase component 2: hepT (AB3U99_14520).
* Acyl-carrier protein + Malonyl-CoA <=> Malonyl-[acyl-carrier protein]. Malonyl-CoA + Acyl-carrier protein <=> CoA + Malonyl-[acyl-carrier protein] (R01626, EC 2.3.1.39). Catalysed by [acyl-carrier-protein] S-malonyltransferase: fabD (AB3U99_09670).
* Acetyl-CoA <=> Malonyl-CoA. ATP + Acetyl-CoA + HCO3- <=> ADP + Orthophosphate + Malonyl-CoA (R00742, EC 6.4.1.2). Catalysed by acetyl-CoA carboxylase, biotin carboxylase subunit: accC (AB3U99_15370); acetyl-CoA carboxylase carboxyl transferase subunit alpha: accA (AB3U99_17235); acetyl-CoA carboxylase carboxyl transferase subunit beta: accD (AB3U99_17240); acetyl-CoA carboxylase biotin carboxyl carrier protein: accB (AB3U99_15375).
